A KEGG organism pathway
Organism: Aneurinibacillus sp. Ricciae_BoGa-3 (Prokaryotes > Bacteria > Bacilli > Aneurinibacillus)
Projected from a reference pathway through KEGG orthologs, so not all of it need apply to this organism.
Only part of this genome's gene assignments is listed here.

Genes
  ffs (PP175_00610): signal recognition particle 4.5S RNA [K01983]
  secA (PP175_23265): preprotein translocase subunit SecA [K03070; EC 7.4.2.8]
  secE (PP175_01070): preprotein translocase subunit SecE [K03073]
  secG (PP175_22880): preprotein translocase subunit SecG [K03075]
  secY (PP175_01720): preprotein translocase subunit SecY [K03076]
  lepB (PP175_09930): signal peptidase I [K03100; EC 3.4.21.89]
  lepB (PP175_16275): signal peptidase I [K03100; EC 3.4.21.89]
  lepB (PP175_16460): signal peptidase I [K03100; EC 3.4.21.89]
  lepB (PP175_19720): signal peptidase I [K03100; EC 3.4.21.89]
  lepB (PP175_26555): signal peptidase I [K03100; EC 3.4.21.89]
  lepB (PP175_27235): signal peptidase I [K03100; EC 3.4.21.89]
  lspA (PP175_16160): signal peptidase II [K03101; EC 3.4.23.36]
  lspA (PP175_16795): signal peptidase II [K03101; EC 3.4.23.36]
  ffh (PP175_16495): signal recognition particle subunit SRP54 [K03106; EC 3.6.5.4]
  ftsY (PP175_16505): fused signal recognition particle receptor [K03110]
  tatC (PP175_03130): sec-independent protein translocase protein TatC [K03118]
  yajC (PP175_20130): preprotein translocase subunit YajC [K03210]
  yidC (PP175_25180): YidC/Oxa1 family membrane protein insertase [K03217]
  secD (PP175_20105): SecD/SecF fusion protein [K12257]

This pathway is Protein export - Aneurinibacillus sp. Ricciae_BoGa-3.
KEGG pathway aneu03060
Class: Genetic Information Processing > Folding, sorting and degradation
